EMBL GEMs Lagierella massiliensis SIT14: Energy Metabolism
Organism: Lagierella massiliensis SIT14
6 reactions and 7 genes.
The model file names no subsystems; reactions are grouped by the subsystem or pathway that their identifiers have in BiGG, VMH, KEGG or MetaCyc, so a group may be only a fragment of its pathway.

1. Quinon:iron(III) oxidoreductase (FERIRDe)
   2 Fe3+ [extracellular space] + Ubiquinol [cytosol] -> 2 Fe2+ [extracellular space] + 2 H+ [extracellular space] + Ubiquinone [cytosol]

2. NADH dehydrogenase (NADHDH)
   3 H+ [cytosol] + NADH [cytosol] + Ubiquinone [cytosol] -> NAD+ [cytosol] + 2 H+ [extracellular space] + Ubiquinol [cytosol]
   Genes: WP_055079001.1 or WP_082420155.1

3. Ferredoxin NADH linked hydrogenase (HYDFDN)
   3 H+ + NADH + Ferredoxin (reduced form 4:2) -> 2 H2 + NAD+ + Ferredoxin (oxidized form 4:2)  (cytosol)
   Genes: WP_055077904.1 and WP_055079003.1 and WP_082420155.1

4. Ferredoxin NADPH linked hydrogenase (HYDFDN2r)
   2 H2 + NADP+ + Ferredoxin (oxidized form 4:2) <-> 3 H+ + NADPH + Ferredoxin (reduced form 4:2)  (cytosol)
   Genes: WP_055077904.1 and WP_055079003.1 and WP_082420155.1

5. Rubredoxin oxidoreductase (RDXR)
   NADH + 2 Rubredoxin oxidized -> H+ + NAD+ + 2 Rubredoxin reduced  (cytosol)
   Genes: WP_055078627.1 and WP_077064930.1

6. Rubredoxin oxygen reductase (ROO)
   4 H+ + O2 + 4 Rubredoxin reduced -> 2 H2O + 4 Rubredoxin oxidized  (cytosol)
   Genes: WP_055077897.1 and WP_077064930.1